A KEGG organism pathway
Organism: Salinarchaeum sp. IM2453 (Prokaryotes > Archaea > Methanobacteriota > Salinarchaeum)
The steps and any description are KEGG's general ones. This genome's genes are matched to them by orthology.

## Reaction sequence 1 (genes listed for only part of it)
1. Palmitoyl-CoA => trans-Hexadec-2-enoyl-CoA. Palmitoyl-CoA + FAD <=> trans-Hexadec-2-enoyl-CoA + FADH2 (R01279, EC 1.3.8.7). Catalysed by acyl-CoA dehydrogenase: K0C01_10845.
2. trans-Hexadec-2-enoyl-CoA <=> (S)-3-Hydroxyhexadecanoyl-CoA. Reaction R04738. No gene is listed for this step.
3. (S)-3-Hydroxyhexadecanoyl-CoA <=> 3-Oxopalmitoyl-CoA. Reaction R04737. No gene is listed for this step.
4. 3-Oxopalmitoyl-CoA <=> Tetradecanoyl-CoA + Acetyl-CoA. Tetradecanoyl-CoA + Acetyl-CoA <=> CoA + 3-Oxopalmitoyl-CoA (R03991, EC 2.3.1.16). Catalysed by acetyl-CoA acyltransferase: K0C01_09375.
5. Tetradecanoyl-CoA => trans-Tetradec-2-enoyl-CoA. Tetradecanoyl-CoA + FAD <=> trans-Tetradec-2-enoyl-CoA + FADH2 (R03990, EC 1.3.8.7). Catalysed by acyl-CoA dehydrogenase: K0C01_10845.
6. trans-Tetradec-2-enoyl-CoA <=> (S)-3-Hydroxytetradecanoyl-CoA. Reaction R04740. No gene is listed for this step.
7. (S)-3-Hydroxytetradecanoyl-CoA <=> 3-Oxotetradecanoyl-CoA. Reaction R04739. No gene is listed for this step.
8. 3-Oxotetradecanoyl-CoA <=> Lauroyl-CoA + Acetyl-CoA. Lauroyl-CoA + Acetyl-CoA <=> CoA + 3-Oxotetradecanoyl-CoA (R03858, EC 2.3.1.16). Catalysed by acetyl-CoA acyltransferase: K0C01_09375.
9. Lauroyl-CoA => 2-trans-Dodecenoyl-CoA. Lauroyl-CoA + FAD <=> 2-trans-Dodecenoyl-CoA + FADH2 (R03857, EC 1.3.8.7). Catalysed by acyl-CoA dehydrogenase: K0C01_10845.
10. 2-trans-Dodecenoyl-CoA <=> (S)-3-Hydroxydodecanoyl-CoA. Reaction R04170. No gene is listed for this step.
11. (S)-3-Hydroxydodecanoyl-CoA <=> 3-Oxododecanoyl-CoA. Reaction R04741. No gene is listed for this step.
12. 3-Oxododecanoyl-CoA <=> Decanoyl-CoA + Acetyl-CoA. Decanoyl-CoA + Acetyl-CoA <=> CoA + 3-Oxododecanoyl-CoA (R04742, EC 2.3.1.16). Catalysed by acetyl-CoA acyltransferase: K0C01_09375.
13. Decanoyl-CoA => trans-Dec-2-enoyl-CoA. Decanoyl-CoA + FAD <=> trans-Dec-2-enoyl-CoA + FADH2 (R04754, EC 1.3.8.7). Catalysed by acyl-CoA dehydrogenase: K0C01_10845.
14. trans-Dec-2-enoyl-CoA <=> (S)-Hydroxydecanoyl-CoA. Reaction R04744. No gene is listed for this step.
15. (S)-Hydroxydecanoyl-CoA <=> 3-Oxodecanoyl-CoA. Reaction R04743. No gene is listed for this step.
16. 3-Oxodecanoyl-CoA <=> Octanoyl-CoA + Acetyl-CoA. Octanoyl-CoA + Acetyl-CoA <=> CoA + 3-Oxodecanoyl-CoA (R03778, EC 2.3.1.16). Catalysed by acetyl-CoA acyltransferase: K0C01_09375.
17. Octanoyl-CoA => trans-Oct-2-enoyl-CoA. Octanoyl-CoA + FAD <=> trans-Oct-2-enoyl-CoA + FADH2 (R03777, EC 1.3.8.7). Catalysed by acyl-CoA dehydrogenase: K0C01_10845.
18. trans-Oct-2-enoyl-CoA <=> (S)-3-Hydroxyoctanoyl-CoA. Reaction R04746. No gene is listed for this step.
19. (S)-3-Hydroxyoctanoyl-CoA <=> 3-Oxooctanoyl-CoA. Reaction R04745. No gene is listed for this step.
20. 3-Oxooctanoyl-CoA <=> Hexanoyl-CoA + Acetyl-CoA. Hexanoyl-CoA + Acetyl-CoA <=> CoA + 3-Oxooctanoyl-CoA (R04747, EC 2.3.1.16). Catalysed by acetyl-CoA acyltransferase: K0C01_09375.
21. Hexanoyl-CoA => trans-Hex-2-enoyl-CoA. Hexanoyl-CoA + FAD <=> trans-Hex-2-enoyl-CoA + FADH2 (R04751, EC 1.3.8.7). Catalysed by acyl-CoA dehydrogenase: K0C01_10845.
22. trans-Hex-2-enoyl-CoA <=> (S)-Hydroxyhexanoyl-CoA. Reaction R04749. No gene is listed for this step.
23. (S)-Hydroxyhexanoyl-CoA <=> 3-Oxohexanoyl-CoA. Reaction R04748. No gene is listed for this step.
24. 3-Oxohexanoyl-CoA <=> Butanoyl-CoA + Acetyl-CoA. Acetyl-CoA + Butanoyl-CoA <=> CoA + 3-Oxohexanoyl-CoA (R01177, EC 2.3.1.16, 2.3.1.9). Catalysed by acetyl-CoA C-acetyltransferase: K0C01_10980, K0C01_12345, K0C01_12460; acetyl-CoA acyltransferase: K0C01_09375.
25. Butanoyl-CoA <=> Crotonoyl-CoA. Butanoyl-CoA + FAD <=> FADH2 + Crotonoyl-CoA (R01175, EC 1.3.8.7). Catalysed by acyl-CoA dehydrogenase: K0C01_10845.
26. Crotonoyl-CoA <=> (S)-3-Hydroxybutanoyl-CoA. Reaction R03026. No gene is listed for this step.
27. (S)-3-Hydroxybutanoyl-CoA <=> Acetoacetyl-CoA. Reaction R01975. No gene is listed for this step.
28. Acetoacetyl-CoA <=> Acetyl-CoA. 2 Acetyl-CoA <=> CoA + Acetoacetyl-CoA (R00238, EC 2.3.1.16, 2.3.1.9). Catalysed by acetyl-CoA C-acetyltransferase: K0C01_10980, K0C01_12345, K0C01_12460; acetyl-CoA acyltransferase: K0C01_09375.

## Further reactions
  Acetoacetyl-[acp] => (3R)-3-Hydroxybutanoyl-[acyl-carrier protein]. (3R)-3-Hydroxybutanoyl-[acyl-carrier protein] + NADP+ <=> Acetoacetyl-[acp] + NADPH + H+ (R04533, EC 1.1.1.100). Catalysed by 3-oxoacyl-[acyl-carrier protein] reductase: K0C01_11335.
  3-Oxohexanoyl-[acp] => (3R)-3-Hydroxyhexanoyl-[acyl-carrier protein]. (3R)-3-Hydroxyhexanoyl-[acyl-carrier protein] + NADP+ <=> 3-Oxohexanoyl-[acp] + NADPH + H+ (R04953, EC 1.1.1.100). Catalysed by 3-oxoacyl-[acyl-carrier protein] reductase: K0C01_11335.
  3-Oxooctanoyl-[acp] => (3R)-3-Hydroxyoctanoyl-[acyl-carrier protein]. (3R)-3-Hydroxyoctanoyl-[acyl-carrier protein] + NADP+ <=> 3-Oxooctanoyl-[acp] + NADPH + H+ (R04536, EC 1.1.1.100). Catalysed by 3-oxoacyl-[acyl-carrier protein] reductase: K0C01_11335.
  3-Oxodecanoyl-[acp] => (3R)-3-Hydroxydecanoyl-[acyl-carrier protein]. (3R)-3-Hydroxydecanoyl-[acyl-carrier protein] + NADP+ <=> 3-Oxodecanoyl-[acp] + NADPH (R04534, EC 1.1.1.100). Catalysed by 3-oxoacyl-[acyl-carrier protein] reductase: K0C01_11335.
  3-Oxododecanoyl-[acp] => (3R)-3-Hydroxydodecanoyl-[acyl-carrier protein]. (3R)-3-Hydroxydodecanoyl-[acyl-carrier protein] + NADP+ <=> 3-Oxododecanoyl-[acp] + NADPH + H+ (R04964, EC 1.1.1.100). Catalysed by 3-oxoacyl-[acyl-carrier protein] reductase: K0C01_11335.
  3-Oxotetradecanoyl-[acp] => (3R)-3-Hydroxytetradecanoyl-[acyl-carrier protein]. (3R)-3-Hydroxytetradecanoyl-[acyl-carrier protein] + NADP+ <=> 3-Oxotetradecanoyl-[acp] + NADPH + H+ (R04566, EC 1.1.1.100). Catalysed by 3-oxoacyl-[acyl-carrier protein] reductase: K0C01_11335.
  3-Oxohexadecanoyl-[acp] => (3R)-3-Hydroxypalmitoyl-[acyl-carrier protein]. (3R)-3-Hydroxypalmitoyl-[acyl-carrier protein] + NADP+ <=> 3-Oxohexadecanoyl-[acp] + NADPH + H+ (R04543, EC 1.1.1.100). Catalysed by 3-oxoacyl-[acyl-carrier protein] reductase: K0C01_11335.
  Acetyl-CoA => Malonyl-CoA. ATP + Acetyl-CoA + HCO3- <=> ADP + Orthophosphate + Malonyl-CoA (R00742, EC 6.4.1.2). Catalysed by acetyl-CoA/propionyl-CoA/long-chain acyl-CoA carboxylase, biotin carboxylase, biotin carboxyl carrier protein: K0C01_01565, K0C01_10930.
  Hexadecanoic acid => Palmitoyl-CoA. ATP + Hexadecanoic acid + CoA <=> AMP + Palmitoyl-CoA + Diphosphate (R01280, EC 6.2.1.3). Catalysed by long-chain-fatty-acid---CoA ligase: K0C01_09400, K0C01_10875.
  3-Oxostearoyl-[acp] => (3R)-3-Hydroxyoctadecanoyl-[acyl-carrier protein]. 3-Oxostearoyl-[acp] + NADPH + H+ <=> (3R)-3-Hydroxyoctadecanoyl-[acyl-carrier protein] + NADP+ (R07763, EC 1.1.1.100). Catalysed by 3-oxoacyl-[acyl-carrier protein] reductase: K0C01_11335.

Name of this pathway: Fatty acid metabolism - Salinarchaeum sp. IM2453
KEGG pathway saim01212
Class: Pathway map

## Modules complete in this genome
  beta-Oxidation, acyl-CoA synthesis (M00086)
